One subsystem of Luo2022 - iLJ1162-genome-scale metabolic network Shewanella oneidensis MR-1 (matthew169169/aivc), a genome-scale metabolic model of Shewanella oneidensis MR-1: 8 reactions and 11 genes.
The model file names no subsystems; reactions are grouped by the subsystem or pathway that their identifiers have in BiGG, VMH, KEGG or MetaCyc, so a group may be only a fragment of its pathway.

reaction | equation | compartment | EC | gene rule | PMID
3'-Phospho-5'-adenylyl sulfate 3'-phosphohydrolase | H2O + 3-phosphoadenylylsulfate → Phosphate + APS | cytosol | 3.1.3.7 | G_SO_1655 | -
L-Homocysteine hydrogen-sulfide-lyase (deaminating) | H2O + Homocysteine → NH3 + H+ + 2-Oxobutyrate + H2S | cytosol | 4.4.1.2 | G_SO_1812 | -
hydrogen-sulfide:NADP+ oxidoreductase | 3 H2O + 3 NADP + H2S → 3 NADPH + 3 H+ + Sulfite | cytosol | 1.8.1.2 | G_SO_3737 and G_SO_3738 | -
Sulfite:ferricytochrome-c oxidoreductase | H2O + Sulfite + 2 Cytochrome c3+ → Sulfate + 3 H+ + 2 Cytochrome c2+ | cytosol | 1.8.2.1 | G_SO_0714 and G_SO_0715 and G_SO_0716 and G_SO_0717 | -
hydrogen_sulfide_NADP_plus__oxidoreductase_c0 (reversible) | 3 NADPH + 3 H+ + Sulfite → 3 H2O + 3 NADP + H2S | cytosol | 1.8.1.2 | G_SO_3737 and G_SO_3738 | -
thiosulfate:cyanide sulfurtranserase | HCN + H2S2O3 → H+ + Sulfite + Thiocyanate | cytosol | 2.8.1.1 | G_SO_4672 | -
thiosulfate:cyanide sulfurtranserase | HCN + H2S2O3 → H+ + Sulfite + Thiocyanate | cytosol | 2.8.1.1 | G_SO_1261 | -
adenosine 3 5 bisphosphate sulfite oxidized thioredoxin oxidoreductase 3 phosphoadenosine 5 phosphosulfate forming | 3-phosphoadenylylsulfate + trdrd → Adenosine 3-5-bisphosphate + H+ + Sulfite + trdox | cytosol | 1.8.4.8 | G_SO_3736 | -

Genes: G_SO_1655, G_SO_0714, G_SO_0715, G_SO_0716, G_SO_0717, G_SO_3737, G_SO_3738, G_SO_1812, G_SO_4672, G_SO_1261, G_SO_3736

Subsystem: Sulfur metabolism